One subsystem of Bacillus_subtilis_subsp__subtilis_str__168_SEED_model (cdanielmachado/carveme_paper), a genome-scale metabolic model of Bacillus subtilis: 16 reactions and 20 genes.
The model file names no subsystems; reactions are grouped by the subsystem or pathway that their identifiers have in BiGG, VMH, KEGG or MetaCyc, so a group may be only a fragment of its pathway.

1. Glycerate NAD plus oxidoreductase, EC 1.1.1.60
   NAD + Glycerate ⇌ NADH + H+ + Tartronate semialdehyde  (cytosol_0)
   Genes: ohaC [BSU13960] or ohaC [BSU13960]

2. Glycerate NADP plus oxidoreductase, EC 1.1.1.60
   NADP + Glycerate ⇌ NADPH + H+ + Tartronate semialdehyde  (cytosol_0)
   Genes: ohaC [BSU13960] or ohaC [BSU13960]

3. rxn03440, EC 4.2.1.148
   L-erythro-3-Methylmalyl-CoA ⇌ H2O + Mesaconyl-CoA  (cytosol_0)
   Genes: fadB [BSU28540] or pksI [BSU17170]

4. hydrogen-peroxide:hydrogen-peroxide oxidoreductase, EC 1.11.1.21, 1.11.1.6
   2 H2O2 → 2 H2O + O2  (cytosol_0)
   Genes: (katA [BSU08820] or katX [BSU38630] or katE [BSU39050]) or (katA [BSU08820] or katX [BSU38630] or katE [BSU39050])

5. tartrate dehydrogenase, EC 1.1.1.93
   NAD + Tartrate ⇌ NADH + H+ + Oxaloglycolate  (cytosol_0)
   Genes: (ycsA [BSU04000] and ycsA [BSU04000]) or ycsA [BSU04000]

6. meso-Tartaric acid:NAD+ oxidoreductase, EC 1.1.1.93
   NAD + meso-Tartrate ⇌ NADH + H+ + Oxaloglycolate  (cytosol_0)
   Genes: (ycsA [BSU04000] and ycsA [BSU04000]) or ycsA [BSU04000]

7. 4 hydroxy 2 oxoglutarate glyoxylate lyase pyruvate forming, EC 4.1.3.16, 4.1.3.42
   4-Hydroxy-2-oxoglutarate ⇌ Pyruvate + Glyoxalate  (cytosol_0)
   Genes: (kdgA [BSU22100] and kdgA [BSU22100]) or kdgA [BSU22100]

8. Glycolate:NADP+ oxidoreductase, EC 1.1.1.26, 1.1.1.79
   NADP + Glycolate ⇌ NADPH + Glyoxalate + H+  (cytosol_0)
   Genes: (yvcT [BSU34680] or yoaD [BSU18560]) and yvcT [BSU34680]

9. Glycolate:NAD+ oxidoreductase, EC 1.1.1.26, 1.1.1.29, 1.1.99.14
   NAD + Glycolate ⇌ NADH + Glyoxalate + H+  (cytosol_0)
   Genes: (yvcT [BSU34680] and (yvcT [BSU34680] or yoaD [BSU18560])) or yvcT [BSU34680]

10. 2 oxoglutarate glyoxylate succinaldehydetransferase decarboxylating, EC 2.2.1.5
   CO2 + 2-Hydroxy-3-oxoadipate ⇌ 2-Oxoglutarate + Glyoxalate + H+  (cytosol_0)
   Genes: menD [BSU30820]

11. L-Glutamate:ferredoxin oxidoreductase (transaminating), EC 1.4.7.1
   2 L-Glutamate + 2 Oxidizedferredoxin ⇌ 2-Oxoglutarate + L-Glutamine + 2 H+ + 2 Reducedferredoxin  (cytosol_0)
   Genes: yerD [BSU06590]

12. 10-Formyltetrahydrofolate amidohydrolase, EC 3.5.1.10
   H2O + 10-Formyltetrahydrofolate → Formate + H+ + Tetrahydrofolate  (cytosol_0)
   Genes: purU [BSU13110]

13. Formate:NAD+ oxidoreductase, EC 1.17.1.9, 1.2.1.2
   NAD + Formate → NADH + CO2  (cytosol_0)
   Genes: (yjgC [BSU12160] or yrhE [BSU27220]) or (yyaE [BSU40930] or yoaE [BSU18570]) or fdhD [BSU36710]

14. glycine synthase, EC 1.4.4.2, 1.8.1.4, 2.1.2.10
   NAD + Glycine + Tetrahydrofolate ⇌ NADH + CO2 + NH3 + 5-10-Methylenetetrahydrofolate  (cytosol_0)
   Genes: purN [BSU06510]

15. glycolaldehyde:NAD+ oxidoreductase, EC 1.2.1.21
   H2O + Glycolaldehyde + NAD → NADH + 2 H+ + Glycolate  (cytosol_0)
   Genes: unknown gene

16. Glycolate oxygen 2 oxidoreductase, EC 1.1.3.15
   O2 + Glycolate → H2O2 + Glyoxalate  (cytosol_0)
   Genes: unknown gene and glcF [BSU28690]

Genes: ohaC, fadB, pksI, yvcT, yoaD, katA, katX, katE, purN, ycsA, glcF, kdgA, purU, yerD, yjgC, yrhE, yyaE, yoaE, fdhD, menD

Subsystem: Glyoxylate and dicarboxylate metabolism